One subsystem of test_functions (tlawrence3/Tasmanian-Devil), a genome-scale metabolic model of Saccharomyces cerevisiae S288C: 10 reactions and 3 genes.
The model file names no subsystems; reactions are grouped by the subsystem or pathway that their identifiers have in BiGG, VMH, KEGG or MetaCyc, so a group may be only a fragment of its pathway.

1. CO2 vacuolar transport
   CO2 [cytosol] <-> CO2 [vacuole]

2. Glycogen vacuolar  transport  via autophagy
   Glycogen [cytosol] -> Glycogen [vacuole]

3. Glucose transport  vacuolar
   D_Glucose [cytosol] <-> D_Glucose [vacuole]

4. Phosphatidylethanolamine vacuolar transport  yeast specific
   phosphatidylethanolamine yeast specific [cytosol] <-> phosphatidylethanolamine yeast specific [vacuole]

5. Phosphatidylserine vacuolar transport  yeast specific
   phosphatidylserine yeast specific [cytosol] <-> phosphatidylserine yeast specific [vacuole]

6. Trehalose vacuolar transport via proton symport
   Trehalose [cytosol] <-> Trehalose [vacuole]

7. L asparagine transport in via proton antiport  vacuolar
   L_Asparagine [cytosol] -> L_Asparagine [vacuole]
   Genes: AVT1

8. L asparagine transport out via proton symport  vacuolar
   L_Asparagine [vacuole] -> L_Asparagine [cytosol]
   Genes: AVT3 or AVT4

9. L glutamine transport in via proton antiport  vacuolar
   L_Glutamine [cytosol] -> L_Glutamine [vacuole]
   Genes: AVT1

10. L glutamine transport out via proton symport  vacuolar
   L_Glutamine [vacuole] -> L_Glutamine [cytosol]
   Genes: AVT3 or AVT4

Subsystem: Transport, Vacuolar